Pantothenate and CoA biosynthesis - Bacillus thuringiensis serovar finitimus YBT-020
KEGG pathway btf00770
Organism: Bacillus thuringiensis serovar finitimus YBT-020 (Prokaryotes > Bacteria > Bacilli > Bacillus)
Genes are placed on KEGG's reference pathway by orthology. The organism may not use every step.
Class: Metabolism > Metabolism of cofactors and vitamins

## Pantothenate biosynthesis, valine/L-aspartate => pantothenate (module M00119, complete in this genome)
1) L-Valine <=> 3-Methyl-2-oxobutanoic acid. L-Valine + 2-Oxoglutarate <=> 3-Methyl-2-oxobutanoic acid + L-Glutamate (R01214, EC 2.6.1.42). Catalysed by branched-chain amino acid aminotransferase: YBT020_07630, YBT020_09655.
2) 3-Methyl-2-oxobutanoic acid => 2-Dehydropantoate. 5,10-Methylenetetrahydrofolate + 3-Methyl-2-oxobutanoic acid + H2O <=> Tetrahydrofolate + 2-Dehydropantoate (R01226, EC 2.1.2.11). Catalysed by 3-methyl-2-oxobutanoate hydroxymethyltransferase: panB (YBT020_08345).
3) 2-Dehydropantoate <=> (R)-Pantoate. (R)-Pantoate + NADP+ <=> 2-Dehydropantoate + NADPH + H+ (R02472, EC 1.1.1.169). Catalysed by 2-dehydropantoate 2-reductase: YBT020_09815, YBT020_19260.
4) New starting compound: L-Aspartate => beta-Alanine. L-Aspartate <=> beta-Alanine + CO2 (R00489, EC 4.1.1.11). Catalysed by aspartate 1-decarboxylase: YBT020_08355.
5) (R)-Pantoate + beta-Alanine => Pantothenate. ATP + (R)-Pantoate + beta-Alanine <=> AMP + Diphosphate + Pantothenate (R02473, EC 6.3.2.1). Catalysed by pantoate--beta-alanine ligase: panC (YBT020_08350).

## Coenzyme A biosynthesis, pantothenate => CoA (module M00120, complete in this genome)
1) Pantothenate => D-4'-Phosphopantothenate. ATP + Pantothenate <=> ADP + D-4'-Phosphopantothenate (R03018, EC 2.7.1.33). Catalysed by type III pantothenate kinase: YBT020_00315; type II pantothenate kinase: YBT020_14495.
2) D-4'-Phosphopantothenate => (R)-4'-Phosphopantothenoyl-L-cysteine. CTP + D-4'-Phosphopantothenate + L-Cysteine <=> CMP + Diphosphate + (R)-4'-Phosphopantothenoyl-L-cysteine (R04231, EC 6.3.2.5). Catalysed by phosphopantothenoylcysteine decarboxylase / phosphopantothenate---cysteine ligase: YBT020_18995.
3) (R)-4'-Phosphopantothenoyl-L-cysteine => Pantetheine 4'-phosphate. (R)-4'-Phosphopantothenoyl-L-cysteine <=> Pantetheine 4'-phosphate + CO2 (R03269, EC 4.1.1.36). Catalysed by phosphopantothenoylcysteine decarboxylase / phosphopantothenate---cysteine ligase: YBT020_18995.
4) Pantetheine 4'-phosphate <=> Dephospho-CoA. ATP + Pantetheine 4'-phosphate <=> Diphosphate + Dephospho-CoA (R03035, EC 2.7.7.3). Catalysed by pantetheine-phosphate adenylyltransferase: coaD (YBT020_19305).
5) Dephospho-CoA => CoA. ATP + Dephospho-CoA <=> ADP + CoA (R00130, EC 2.7.1.24). Catalysed by dephospho-CoA kinase: coaE (YBT020_22540).

## Further reactions
3-Aminopropanal => beta-Alanine. 3-Aminopropanal + NAD+ + H2O <=> beta-Alanine + NADH + H+ (R00904, EC 1.2.1.3). Catalysed by aldehyde dehydrogenase (NAD+): YBT020_07075, YBT020_14150, YBT020_17405, YBT020_25510.
CoA + Apo-[acyl-carrier protein] => Acyl-carrier protein + Adenosine 3',5'-bisphosphate. CoA + Apo-[acyl-carrier protein] <=> Adenosine 3',5'-bisphosphate + Acyl-carrier protein (R01625, EC 2.7.8.7, 2.7.8.-). Catalysed by holo-[acyl-carrier protein] synthase: acpS (YBT020_01285); 4'-phosphopantetheinyl transferase: YBT020_12060, YBT020_25620.
Pyruvate => (S)-2-Acetolactate. (S)-2-Acetolactate + CO2 <=> 2 Pyruvate (R00226, EC 2.2.1.6). Catalysed by acetolactate synthase I/II/III large subunit: YBT020_02110, YBT020_04620, YBT020_07635, YBT020_09660, YBT020_25505; acetolactate synthase I/III small subunit: ilvH (YBT020_07640), YBT020_09665.
(S)-2-Acetolactate => (R)-2,3-Dihydroxy-3-methylbutanoate. (R)-2,3-Dihydroxy-3-methylbutanoate + NADP+ <=> (S)-2-Acetolactate + NADPH + H+ (R04439, EC 1.1.1.86). Catalysed by ketol-acid reductoisomerase: YBT020_07645, YBT020_09670.
(R)-2,3-Dihydroxy-3-methylbutanoate => 3-Methyl-2-oxobutanoic acid. (R)-2,3-Dihydroxy-3-methylbutanoate <=> 3-Methyl-2-oxobutanoic acid + H2O (R04441, EC 4.2.1.9). Catalysed by dihydroxy-acid dehydratase: YBT020_09675.
Pantetheine => Pantetheine 4'-phosphate. ATP + Pantetheine <=> ADP + Pantetheine 4'-phosphate (R02971, EC 2.7.1.33). Catalysed by type III pantothenate kinase: YBT020_00315; type II pantothenate kinase: YBT020_14495.
N-((R)-Pantothenoyl)-L-cysteine => (R)-4'-Phosphopantothenoyl-L-cysteine. ATP + N-((R)-Pantothenoyl)-L-cysteine <=> ADP + (R)-4'-Phosphopantothenoyl-L-cysteine (R04391, EC 2.7.1.33). Catalysed by type III pantothenate kinase: YBT020_00315; type II pantothenate kinase: YBT020_14495.

## Compounds on the reference map, across all species
CoA; Pyruvate; L-Aspartate; Adenosine 3',5'-bisphosphate; L-Cysteine; beta-Alanine; Uracil; 3-Methyl-2-oxobutanoic acid; L-Valine; Acyl-carrier protein; 5,6-Dihydrouracil; (R)-Pantoate; Spermine; Pantetheine; Pantothenate; Dephospho-CoA; 2-Dehydropantoate; (R)-4-Dehydropantoate; (R)-3,3-Dimethylmalate; Pantetheine 4'-phosphate; 3-Ureidopropionate; D-4'-Phosphopantothenate; Apo-[acyl-carrier protein]; N-((R)-Pantothenoyl)-L-cysteine; (R)-2,3-Dihydroxy-3-methylbutanoate; (R)-4'-Phosphopantothenoyl-L-cysteine; 3-Aminopropanal; Pantothenol; (S)-2-Acetolactate; (R)-4-Phosphopantoate

## Modules complete in this genome
Valine/isoleucine biosynthesis, pyruvate => valine / 2-oxobutanoate => isoleucine (M00019)
Pantothenate biosynthesis, valine/L-aspartate => pantothenate (M00119)
Coenzyme A biosynthesis, pantothenate => CoA (M00120)

## Related pathways
Glycolysis / Gluconeogenesis; Pyrimidine metabolism; Alanine, aspartate and glutamate metabolism; Cysteine and methionine metabolism; Arginine and proline metabolism; beta-Alanine metabolism; Propanoate metabolism
